Organism: Bos taurus
Category: Metabolic
Propagated by homology from PW041133

Description
A triglyceride (TG, triacylglycerol, TAG, or triacylglyceride) is an ester derived from glycerol and three fatty acids. Triglycerides are the main constituents of body fat in humans and other animals, as well as vegetable fat. They are also present in the blood to enable the bidirectional transference of adipose fat and blood glucose from the liver, and are a major component of human skin oils (Wikipedia). De novo biosynthesis of triglycerides is also known as the phosphatidic acid pathway, and it is mainly associated with the liver and adipose tissue. All membrane-localized enzymes are coloured dark green in the image. First, dihydroxyacetone phosphate (or glycerone phosphate) from glycolysis is used by the cytosolic enzyme glycerol-3-phosphate dehydrogenase [NAD(+)] to synthesize sn-glycerol 3-phosphate. Second, the mitochondrial outer membrane enzyme glycerol-3-phosphate acyltransferase esterifies an acyl-group to the sn-1 position of sn-glycerol 3-phosphate to form 1-acyl-sn-glycerol 3-phosphate (lysophosphatidic acid or LPA). The next three steps are localized to the endoplasmic reticulum membrane. The enzyme 1-acyl-sn-glycerol-3-phosphate acyltransferase converts LPA into phosphatidic acid (1,2-diacyl-sn-glycerol 3-phosphate) by esterifying an acyl-group to the sn-2 position of the glycerol backbone. Next, magnesium-dependent phosphatidate phosphatase catalyzes the conversion of phosphatidic acid into diacylglycerol. Last, the enzyme diacylglycerol O-acyltransferase synthesizes triacylglycerol from diacylglycerol and a fatty acyl-CoA.

Steps
1. NADH + Dihydroxyacetone phosphate + Hydrogen Ion => NAD + Glycerol 3-phosphate; catalysed by Glycerol-3-phosphate dehydrogenase [NAD(+)], cytoplasmic (GPD1)
2. Isoeicosanoyl-CoA + Glycerol 3-phosphate => Coenzyme A + LPA(i-20:0/0:0); catalysed by Dihydroxyacetone phosphate acyltransferase (GNPAT)
3. Transport: LPA(i-20:0/0:0) [Mitochondrial Outer Membrane] => LPA(i-20:0/0:0) [Endoplasmic Reticulum Membrane]
4. Anteisotridecanoyl-CoA + LPA(i-20:0/0:0) => Coenzyme A + PA(i-20:0/a-13:0); catalysed by 1-acyl-sn-glycerol-3-phosphate acyltransferase alpha (AGPAT1)
5. Water + PA(i-20:0/a-13:0) => DG(i-20:0/a-13:0/0:0) + Phosphate; catalysed by Lipin 1 (LPIN1)
6. Anteisoheptadecanoyl-CoA + DG(i-20:0/a-13:0/0:0) => Coenzyme A + TG(i-20:0/a-13:0/a-17:0); catalysed by Diacylglycerol O-acyltransferase 1 (DGAT1)

Linked pathways
Glycolysis via Dihydroxyacetone phosphate

Proteins
Glycerol-3-phosphate dehydrogenase [NAD(+)], cytoplasmic (GPD1, Q5EA88); Dihydroxyacetone phosphate acyltransferase (GNPAT, A4IF87); Lipin 1 (LPIN1, E1BPE8); Diacylglycerol O-acyltransferase 1 (DGAT1, Q8MK44); 1-acyl-sn-glycerol-3-phosphate acyltransferase alpha (AGPAT1, Q95JH2)

Metabolites
Anteisoheptadecanoyl-CoA; Anteisotridecanoyl-CoA; Coenzyme A; DG(i-20:0/a-13:0/0:0); Dihydroxyacetone phosphate; Glycerol 3-phosphate; Hydrogen Ion; Isoeicosanoyl-CoA; LPA(i-20:0/0:0); NAD; NADH; PA(i-20:0/a-13:0); Phosphate; TG(i-20:0/a-13:0/a-17:0); Water

References
PMID 8944226

Pathway: De Novo Triacylglycerol Biosynthesis TG(i-20:0/a-13:0/a-17:0) (SMP0111156, PW112199)